One subsystem of SRR9220488.asm1 (Gibbons-Lab/2021_microbiome_course_data), a genome-scale metabolic model of an organism or community that the file does not name: 31 reactions and 58 genes.
The model file names no subsystems; reactions are grouped by the subsystem or pathway that their identifiers have in BiGG, VMH, KEGG or MetaCyc, so a group may be only a fragment of its pathway.

1. Phosphoribosylaminoimidazole carboxylase (mutase rxn), EC 5.4.99.18
   5-amino-1-(5-phospho-D-ribosyl)imidazole-4-carboxylate <-> 5-phosphoribosyl-5-carboxyaminoimidazole  (cytosol)
   Genes: k141_408_49 or k141_76_15
   Rhea 13193, 13194; KEGG R07405; MetaNetX MNXR95645

2. Aminoimidazole riboside kinase
   Aminoimidazole-riboside + ATP -> ADP + 5-amino-1-(5-phospho-D-ribosyl)imidazole + 3 H+  (cytosol)
   Genes: k141_406_98
   MetaNetX MNXR95647

3. Phosphoribosylaminoimidazole carboxylase, EC 6.3.4.18
   5-amino-1-(5-phospho-D-ribosyl)imidazole + ATP + Bicarbonate -> 5-phosphoribosyl-5-carboxyaminoimidazole + ADP + H+ + Phosphate  (cytosol)
   Genes: k141_408_50 or k141_76_15
   Rhea 19317, 19318; MetaNetX MNXR95644

4. Aspartate carbamoyltransferase, EC 2.1.3.2
   L-Aspartate + Carbamoyl phosphate -> N-Carbamoyl-L-aspartate + H+ + Phosphate  (cytosol)
   Genes: k141_107_6 or k141_120_104 or k141_267_109 or k141_683_2 or (k141_206_19 and k141_683_2) or (k141_267_108 and k141_267_109)
   Rhea 20013, 20014; KEGG R01397; MetaNetX MNXR96080

5. Dihydroorotase, EC 3.5.2.3
   (S)-Dihydroorotate + H2O <-> N-Carbamoyl-L-aspartate + H+  (cytosol)
   Genes: k141_107_6 or k141_206_19 or k141_267_150 or k141_654_93 or k141_707_15
   Rhea 24296, 24297; KEGG R01993; MetaNetX MNXR97428

6. CTP synthase (glutamine), EC 6.3.4.2
   ATP + L-Glutamine + H2O + UTP -> ADP + CTP + L-Glutamate + 2 H+ + Phosphate  (cytosol)
   Genes: k141_743_3 or k141_86_124
   Rhea 26426, 26427; KEGG R00573; MetaNetX MNXR96945

7. Dihydoorotic acid dehydrogenase (quinone8)
   (S)-Dihydroorotate + Ubiquinone-8 -> Orotate + Ubiquinol-8  (cytosol)
   Genes: k141_584_3 or k141_78_89 or (k141_584_2 and k141_584_3)
   Rhea 28687, 28688; MetaNetX MNXR97418

8. Orotate phosphoribosyltransferase, EC 2.4.2.10
   Orotidine 5'-phosphate + Diphosphate <-> Orotate + 5-Phospho-alpha-D-ribose 1-diphosphate  (cytosol)
   Genes: k141_320_6 or k141_559_22
   Rhea 10380, 10381; KEGG R01870; MetaNetX MNXR102231

9. Glutamine phosphoribosyldiphosphate amidotransferase, EC 2.4.2.14
   L-Glutamine + H2O + 5-Phospho-alpha-D-ribose 1-diphosphate -> L-Glutamate + Diphosphate + 5-Phospho-beta-D-ribosylamine  (cytosol)
   Genes: k141_406_60
   Rhea 14905, 14906; KEGG R01072; MetaNetX MNXR100287

10. Phosphoribosylglycinamide synthase, EC 6.3.4.13
   ATP + Glycine + 5-Phospho-beta-D-ribosylamine <-> ADP + N1-(5-Phospho-D-ribosyl)glycinamide + H+ + Phosphate  (cytosol)
   Genes: k141_302_2 or k141_727_21
   KEGG R04144; MetaNetX MNXR103139

11. Phosphoribosylglycinamide formyltransferase, EC 2.1.2.2
   10-Formyltetrahydrofolate + N1-(5-Phospho-D-ribosyl)glycinamide <-> N2-Formyl-N1-(5-phospho-D-ribosyl)glycinamide + H+ + 5,6,7,8-Tetrahydrofolate  (cytosol)
   Genes: k141_302_2 or k141_406_221 or k141_547_21 or k141_554_49
   Rhea 15053, 15054; KEGG R04325; MetaNetX MNXR99623

12. Phosphoribosylformylglycinamidine synthase, EC 6.3.5.3
   ATP + N2-Formyl-N1-(5-phospho-D-ribosyl)glycinamide + L-Glutamine + H2O -> ADP + 2-(Formamido)-N1-(5-phospho-D-ribosyl)acetamidine + L-Glutamate + 2 H+ + Phosphate  (cytosol)
   Genes: k141_413_16
   Rhea 17129, 17130; MetaNetX MNXR138721

13. Phosphoribosylaminoimidazole synthase, EC 6.3.3.1
   ATP + 2-(Formamido)-N1-(5-phospho-D-ribosyl)acetamidine -> ADP + 5-amino-1-(5-phospho-D-ribosyl)imidazole + H+ + Phosphate  (cytosol)
   Genes: k141_302_2 or k141_406_220
   Rhea 23032, 23033; MetaNetX MNXR138720

14. Phosphoribosylaminoimidazolecarboxamide formyltransferase, EC 2.1.2.3
   10-Formyltetrahydrofolate + 5-Amino-1-(5-Phospho-D-ribosyl)imidazole-4-carboxamide <-> 5-Formamido-1-(5-phospho-D-ribosyl)imidazole-4-carboxamide + 5,6,7,8-Tetrahydrofolate  (cytosol)
   Genes: k141_302_1 or k141_457_1 or k141_627_4
   Rhea 22192, 22193; KEGG R04560; MetaNetX MNXR95639

15. IMP cyclohydrolase, EC 2.1.2.3, 3.5.4.10
   H2O + IMP <-> 5-Formamido-1-(5-phospho-D-ribosyl)imidazole-4-carboxamide  (cytosol)
   Genes: k141_302_1 or k141_457_1 or k141_627_4
   Rhea 18445, 18446; KEGG R01127; MetaNetX MNXR100783

16. GAR transformylase-T, EC 2.1.2.-
   ATP + Formate + N1-(5-Phospho-D-ribosyl)glycinamide -> ADP + N2-Formyl-N1-(5-phospho-D-ribosyl)glycinamide + H+ + Phosphate  (cytosol)
   Genes: k141_406_221 or k141_518_7 or k141_554_49
   Rhea 24829, 24830; KEGG R06974; MetaNetX MNXR100042

17. Dihydroorotic acid (menaquinone-8)
   (S)-Dihydroorotate + Menaquinone 8 -> Menaquinol 8 + Orotate  (cytosol)
   Genes: k141_78_89 or (k141_584_2 and k141_584_3)
   Rhea 29199, 29200; MetaNetX MNXR97421

18. Dihydoorotic acid dehydrogenase  irreversible, EC 1.3.99.11
   (S)-Dihydroorotate + O2 -> Hydrogen peroxide + Orotate  (cytosol)
   Genes: k141_78_89 or (k141_584_2 and k141_584_3)
   Rhea 15441, 15442; MetaNetX MNXR97426

19. Orotidine-5'-phosphate decarboxylase, EC 4.1.1.23
   H+ + Orotidine 5'-phosphate -> CO2 + UMP  (cytosol)
   Genes: k141_227_6 or k141_410_61 or k141_559_22
   Rhea 11596, 11597; KEGG R00965; MetaNetX MNXR102190

20. Phosphoribosylaminoimidazolesuccinocarboxamide synthase, EC 6.3.2.6
   5-amino-1-(5-phospho-D-ribosyl)imidazole-4-carboxylate + L-Aspartate + ATP -> (S)-2-[5-Amino-1-(5-phospho-D-ribosyl)imidazole-4-carboxamido]succinate + ADP + H+ + Phosphate  (cytosol)
   Genes: k141_406_196 or k141_583_12
   Rhea 22628, 22629; KEGG R04591; MetaNetX MNXR108987

21. Adenylosuccinate lyase, EC 4.3.2.2
   (S)-2-[5-Amino-1-(5-phospho-D-ribosyl)imidazole-4-carboxamido]succinate <-> 5-Amino-1-(5-Phospho-D-ribosyl)imidazole-4-carboxamide + Fumarate  (cytosol)
   Genes: k141_102_10 or k141_654_24
   Rhea 23920, 23921; KEGG R04559; MetaNetX MNXR108966

22. Adenylsuccinate lyase, EC 4.3.2.2
   N6-(1,2-Dicarboxyethyl)-AMP <-> AMP + Fumarate  (cytosol)
   Genes: k141_102_10 or k141_654_24
   Rhea 16853, 16854; KEGG R01083; MetaNetX MNXR95493

23. Fumarate dependent DHORD, EC 1.3.98.1
   (S)-Dihydroorotate + Fumarate -> Orotate + Succinate  (cytosol)
   Genes: k141_584_2 or k141_731_4 or k141_78_89
   Rhea 30059, 30060; KEGG R01867; MetaNetX MNXR97425

24. Pseudouridine kinase
   ATP + Pseudouridine -> ADP + H+ + Pseudouridine 5 phosphate  (cytosol)
   Genes: k141_475_117

25. YUMP synthetase
   Alpha-D-Ribose 5-phosphate + Uracil <-> H2O + Pseudouridine 5 phosphate  (cytosol)
   Genes: k141_120_80 or k141_378_96 or k141_475_116 or k141_583_9 or k141_598_4 or (k141_253_5 and k141_475_135 and k141_615_6)
   MetaNetX MNXR103310

26. Adenylosuccinate synthase, EC 6.3.4.4
   L-Aspartate + GTP + IMP -> N6-(1,2-Dicarboxyethyl)-AMP + GDP + 2 H+ + Phosphate  (cytosol)
   Genes: k141_0_11 or k141_267_41
   Rhea 15753, 15754; KEGG R01135; MetaNetX MNXR95495

27. Guanylate kinase  GMPdATP, EC 2.7.4.8
   DATP + GMP <-> DADP + GDP  (cytosol)
   Genes: k141_467_18 or k141_559_16
   MetaNetX MNXR100145

28. GMP reductase, EC 1.7.1.7
   GMP + 2 H+ + Nicotinamide adenine dinucleotide phosphate - reduced -> IMP + Nicotinamide adenine dinucleotide phosphate + Ammonium  (cytosol)
   Genes: k141_120_36
   Rhea 17185, 17186; KEGG R01134; MetaNetX MNXR100382

29. IMP dehydrogenase, EC 1.1.1.205
   H2O + IMP + Nicotinamide adenine dinucleotide -> H+ + Nicotinamide adenine dinucleotide - reduced + Xanthosine 5'-phosphate  (cytosol)
   Genes: k141_131_10 or k141_406_229 or k141_493_8
   Rhea 11708, 11709; KEGG R01130; MetaNetX MNXR100830

30. GMP synthase, EC 6.3.5.2
   ATP + Ammonium + Xanthosine 5'-phosphate -> AMP + GMP + 2 H+ + Diphosphate  (cytosol)
   Genes: k141_332_17 or k141_406_228
   Rhea 18301, 18302; KEGG R01230; MetaNetX MNXR100383

31. GMP synthase, EC 6.3.5.2
   ATP + L-Glutamine + H2O + Xanthosine 5'-phosphate -> AMP + L-Glutamate + GMP + 2 H+ + Diphosphate  (cytosol)
   Genes: k141_332_17 or k141_406_228
   Rhea 11680, 11681; KEGG R01231; MetaNetX MNXR100384

Subsystem: Purine and Pyrimidine Biosynthesis